Roseibacterium-elongatum (paromita98/RECONSTRUCTION-OF-GENOME-SCALE-METABOLIC-MODEL): NADH to fumarate electron transfer
Organism: Roseicyclus elongatus
6 reactions and 2 genes.

- Fumarate + Menaquinol 8 => Succinate + Menaquinone 8 in the cytosol. fumarate reductase (EC 1.3.5.1), encoded by NZ_CP004372_1_1661608_1660919.
- Succinate + Ubiquinone-8 => Fumarate + Ubiquinol-8 in the cytosol. fumarate reductase complex (i.e. FRD, involved in anaerobic respiration, repressed in aerobic respiration) (EC 1.3.5.1), encoded by NZ_CP004372_1_1661608_1660919 or NZ_CP004372_1_1663525_1661729.
- Fumarate + 2-Demethylmenaquinol 8 => Succinate + 2-Demethylmenaquinone 8 in the cytosol. fumarate reductase (EC 1.3.5.1), encoded by NZ_CP004372_1_1661608_1660919.
- Succinate + Ubiquinone-6 => Fumarate + Ubiquinol-6 in the cytosol. Succinic dehydrogenase (EC 1.3.5.1), encoded by NZ_CP004372_1_1661608_1660919 or NZ_CP004372_1_1663525_1661729.
- Fumarate [cytosol] + mql7 [extracellular space] <=> Succinate [cytosol] + Menaquinone 7 [extracellular space]. succinate dehydrogenase (menaquinol 7:0 proton) (EC 1.3.5.1), encoded by NZ_CP004372_1_1661608_1660919.
- Fumarate [cytosol] + methymenaquinol 7 [extracellular space] => Succinate [cytosol] + methylmenaquinone 7 [extracellular space]. succinate dehydrogenase (methylmenaquinol 7: 0proton) (EC 1.3.5.1), encoded by NZ_CP004372_1_1661608_1660919.